Fatty acid biosynthesis in Homo sapiens
Subsystem of blankName (saracardoso/Metabolic_Models), a genome-scale metabolic model of Homo sapiens. It holds 62 reactions and 22 genes.

- H2O + palmitoyl-CoA => CoA + H+ + palmitate in the peroxisome. MAR00709 (EC 3.1.2.2, 3.1.2.22), encoded by ACOT7 or ACOT2 or PPT1 or BAAT or ACOT4 or ACOT1 or ACOT6 or PPT2 or EGFL8. PMID 10092594, 6151837. KEGG R01274; MetaNetX MNXR99131. Closed in the default model.
- dodecanoyl-[ACP] + H2O => [ACP] + H+ + lauric acid in the cytosol. MAR02172 (EC 3.1.2.14, 3.1.2.21), encoded by OLAH or FASN. KEGG R04014; MetaNetX MNXR108591. Closed in the default model.
- [ACP] + acetyl-CoA => acetyl-[ACP] + CoA in the cytosol. MAR02150 (EC 2.3.1.85), encoded by FASN. PMID 11750882, 4452359, 6137188, 7567999, 7834997, 8962082. KEGG R01624; MetaNetX MNXR95376.
- [ACP] + malonyl-CoA => CoA + malonyl-[ACP] in the cytosol. MAR02151 (EC 2.3.1.85, 2.3.1.39), encoded by MCAT or FASN. PMID 11750882, 12882974, 4452359, 6137188, 7567999, 7834997, 8962082. KEGG R01626; MetaNetX MNXR101421.
- H+ + hexadecanoyl-[ACP] + malonyl-[ACP] => [ACP] + CO2 + 3-Oxostearoyl-ACP in the cytosol. 3-Oxoacyl-Acp Synthase, Mitochondrial Polyunsaturated Fatty Acid Biosynthesis (EC 2.3.1.85), encoded by OXSM. PMID 11750882, 4452359, 6137188, 7567999, 7834997, 8962082.
- H+ + NADPH + 3-Oxostearoyl-ACP => NADP+ + 3-Hydroxystearoyl-ACP in the cytosol. Fatty Acid Synthase Polyunsaturated Fatty Acid Biosynthesis (EC 2.3.1.85), encoded by FASN. PMID 11750882, 4452359, 6137188, 7567999, 7834997, 8962082.
- 3-Hydroxystearoyl-ACP => H2O + (2E)-Octadecenoyl-ACP in the cytosol. Fatty Acid Synthase Polyunsaturated Fatty Acid Biosynthesis (EC 2.3.1.85), encoded by FASN. PMID 7567999.
- H+ + NADPH + (2E)-Octadecenoyl-ACP => NADP+ + Stearoyl-ACP in the cytosol. Fatty Acid Synthase Polyunsaturated Fatty Acid Biosynthesis (EC 2.3.1.85), encoded by FASN. PMID 7567999.
- H2O + Stearoyl-ACP => [ACP] + H+ + stearate in the cytosol. Oleoyl-Acp Hydrolase (EC 2.3.1.85), encoded by OLAH. PMID 7567999.
- H2O + tetradecanoyl-[ACP] => [ACP] + H+ + myristic acid in the cytosol. MAR02177 (EC 3.1.2.14, 2.3.1.85), encoded by OLAH or FASN. KEGG R08159; MetaNetX MNXR111736. Closed in the default model.
- H2O + hexadecanoyl-[ACP] => [ACP] + H+ + palmitate in the cytosol. MAR02182 (EC 3.1.2.14, 2.3.1.85), encoded by OLAH or FASN. PMID 7567999. KEGG R01706; MetaNetX MNXR107135, MNXR99097. Closed in the default model.
- 3 H+ + malonyl-CoA + 2 NADPH + palmitate => CO2 + CoA + H2O + 2 NADP+ + stearate in the cytosol. Fas180 (EC 2.7.1.91), no gene assigned. PMID 22041191. MetaNetX MNXR99402. Closed in the default model.
- H2O + tridecanoyl-[ACP] => [ACP] + H+ + tridecylic acid in the cytosol. MAR02248 (EC 3.1.2.14, 2.3.1.85), encoded by OLAH or FASN. Closed in the default model.
- H2O + pentadecanoyl-[ACP] => [ACP] + H+ + pentadecylic acid in the cytosol. MAR02253 (EC 3.1.2.14, 2.3.1.85), encoded by OLAH or FASN. Closed in the default model.
- H2O + heptadecanoyl-[ACP] => [ACP] + H+ + margaric acid in the cytosol. MAR02258 (EC 3.1.2.14, 2.3.1.85), encoded by OLAH or FASN.
- H+ + linolenoyl-CoA + NADH + O2 => (6Z,9Z,12Z,15Z)-octadecatetraenoyl-CoA + 2 H2O + NAD+ in the cytosol. Fatty Acyl Coenzyme A Desaturase (N-C18:2CoA -> N-C18:3CoA) (EC 1.14.19.1), encoded by FADS2. MetaNetX MNXR97241.
- (6Z,9Z,12Z,15Z)-octadecatetraenoyl-CoA + 5 H+ + malonyl-CoA + 4 NADPH + O2 => (8Z,11Z,14Z,17Z)-eicosatetraenoyl-CoA + CO2 + CoA + 3 H2O + 4 NADP+ in the cytosol. Fatty-Acyl Coenzyme A Elongation (N-C20:4CoA) (EC 2.3.1.86), encoded by ELOVL5 or ELOVL4 or ELOVL6 or ELOVL2. PMID 11138005, 15189125. MetaNetX MNXR99220. Closed in the default model.
- (8Z,11Z,14Z,17Z)-eicosatetraenoyl-CoA + H+ + NADH + O2 => (5Z,8Z,11Z,14Z,17Z)-eicosapentaenoyl-CoA + 2 H2O + NAD+ in the cytosol. Fatty Acyl Coenzyme A Desaturase (N-C20:4CoA -> N-C20:5CoA) (EC 1.14.19.1), encoded by FADS1. MetaNetX MNXR97251.
- (5Z,8Z,11Z,14Z,17Z)-eicosapentaenoyl-CoA + 5 H+ + malonyl-CoA + 4 NADPH + O2 => (7Z,10Z,13Z,16Z,19Z)-docosapentaenoyl-CoA + CO2 + CoA + 3 H2O + 4 NADP+ in the cytosol. Fatty-Acyl Coenzyme A Elongation (N-C20:5CoA) (EC 2.3.1.86), encoded by ELOVL5 or ELOVL4 or ELOVL6 or ELOVL2. PMID 11138005, 15189125. MetaNetX MNXR99224. Closed in the default model.
- H+ + linoleoyl-CoA + NADH + O2 => gamma-linolenoyl-CoA + 2 H2O + NAD+ in the cytosol. Fatty Acyl Coenzyme A Desaturase (N-C18:2CoA -> N-C18:3CoA) (EC 1.14.99.25), encoded by FADS2 or FADS1. MetaNetX MNXR97249.
- gamma-linolenoyl-CoA + 5 H+ + malonyl-CoA + 4 NADPH + O2 => CO2 + CoA + dihomo-gamma-linolenoyl-CoA + 3 H2O + 4 NADP+ in the cytosol. Fatty-Acyl Coenzyme A Elongation (N-C18:3CoA) (EC 2.3.1.86), encoded by ELOVL5 or ELOVL4 or ELOVL6 or ELOVL2. PMID 11138005, 15189125. MetaNetX MNXR99218. Closed in the default model.
- dihomo-gamma-linolenoyl-CoA + H+ + NADH + O2 => arachidonyl-CoA + 2 H2O + NAD+ in the cytosol. Fatty Acyl Coenzyme A Desaturase (N-C20:3CoA -> N-C20:4CoA) (EC 1.14.19.1), encoded by FADS1. MetaNetX MNXR97250.
- arachidonyl-CoA + 5 H+ + malonyl-CoA + 4 NADPH + O2 => (7Z,10Z,13Z,16Z)-docosatetraenoyl-CoA + CO2 + CoA + 3 H2O + 4 NADP+ in the cytosol. Fatty-Acyl Coenzyme A Elongation (N-C20:4CoA) (EC 2.3.1.86), encoded by ELOVL5 or ELOVL4 or ELOVL6 or ELOVL2. PMID 11138005, 15189125. MetaNetX MNXR99222. Closed in the default model.
- H+ + NADH + O2 + (7Z,10Z,13Z,16Z)-docosatetraenoyl-CoA => (4Z,7Z,10Z,13Z,16Z)-docosapentaenoyl-CoA + 2 H2O + NAD+ in the peroxisome. Fatty Acyl Coenzyme A Desaturase (N-C22:4CoA -> N-C22:5CoA) (EC 1.14.19.1), no gene assigned. MetaNetX MNXR97252.
- H+ + NADH + O2 + (7Z,10Z,13Z,16Z,19Z)-docosapentaenoyl-CoA => (4Z,7Z,10Z,13Z,16Z,19Z)-docosahexaenoyl-CoA + 2 H2O + NAD+ in the peroxisome. Fatty Acyl Coenzyme A Desaturase (N-C22:5CoA -> N-C22:6CoA) (EC 1.14.19.1), no gene assigned. MetaNetX MNXR97253.
- acetyl-CoA + 9 H+ + 3 malonyl-CoA + 6 NADPH => 3 CO2 + 3 CoA + 3 H2O + 6 NADP+ + octanoyl-CoA in the cytosol. Fatty Acyl Coenzyme A Synthase (N-C8:0CoA), Lumped Reaction (EC 2.3.1.86), encoded by FASN. PMID 11756679, 15507492, 2669958. MetaNetX MNXR99415.
- 3 H+ + malonyl-CoA + 2 NADPH + octanoyl-CoA => CO2 + CoA + decanoyl-CoA + H2O + 2 NADP+ in the cytosol. Fatty Acyl Coenzyme A Synthase (N-C10:0CoA) (EC 2.3.1.86), no gene assigned. PMID 11756679, 15507492, 2669958. MetaNetX MNXR99385. Closed in the default model.
- decanoyl-CoA + 3 H+ + malonyl-CoA + 2 NADPH => CO2 + CoA + H2O + lauroyl-CoA + 2 NADP+ in the cytosol. Fatty-Acyl Coenzyme A Synthase (N-C12:0CoA) (EC 2.3.1.86), no gene assigned. PMID 11756679, 15507492. MetaNetX MNXR99389. Closed in the default model.
- 3 H+ + lauroyl-CoA + malonyl-CoA + 2 NADPH => CO2 + CoA + H2O + myristoyl-CoA + 2 NADP+ in the cytosol. Fatty-Acyl Coenzyme A Synthase (N-C14:0CoA) (EC 2.3.1.86), no gene assigned. PMID 11756679, 15507492, 2669958. MetaNetX MNXR99393.
- 3 H+ + malonyl-CoA + myristoyl-CoA + 2 NADPH => CO2 + CoA + H2O + 2 NADP+ + palmitoyl-CoA in the cytosol. Fatty-Acyl Coenzyme A Synthase (N-C16:0CoA) (EC 2.3.1.86), no gene assigned. PMID 11756679, 15507492, 2669958. MetaNetX MNXR99399. Closed in the default model.
- H+ + NADH + O2 + palmitoyl-CoA => 2 H2O + NAD+ + palmitoleoyl-CoA in the cytosol. Palmitoyl Coenzyme A Desaturase (N-C16:0CoA -> N-C16:1CoA) (EC 1.14.19.1), encoded by SCD. PMID 14967823. MetaNetX MNXR97239.
- H+ + malonyl-CoA + palmitoleoyl-CoA => CO2 + CoA + 3-Oxo-Cis-9-Octadecenoyl Coenzyme A in the cytosol. RE3241C (EC 2.3.1.16), encoded by ELOVL5 or ELOVL4 or ELOVL6 or ELOVL2. PMID 10970790. MetaNetX MNXR103846. Closed in the default model.
- H+ + NADPH + 3-Oxo-Cis-9-Octadecenoyl Coenzyme A => NADP+ + 3(S)-Hydroxy-Cis-9-Octadecenoyl Coenzyme A in the cytosol. RE3242C (EC 2.3.1.16), no gene assigned. PMID 10970790. MetaNetX MNXR103847. Closed in the default model.
- 3(S)-Hydroxy-Cis-9-Octadecenoyl Coenzyme A => H2O + Trans,Cis-2,9-Octadecadienoyl Coenzyme A in the cytosol. RE3243C (EC 4.2.1.17), no gene assigned. PMID 10970790, 11567032, 2114179. MetaNetX MNXR103848. Closed in the default model.
- H+ + NADPH + Trans,Cis-2,9-Octadecadienoyl Coenzyme A => NADP+ + oleoyl-CoA in the cytosol. RE3244C (EC 5.1.99.4), no gene assigned. PMID 10970790. MetaNetX MNXR103849. Closed in the default model.
- H+ + NADH + O2 + oleoyl-CoA => (6Z,9Z)-octadecadienoyl-CoA + 2 H2O + NAD+ in the cytosol. Fatty Acyl Coenzyme A Desaturase (N-C18:1CoA -> N-C18:2CoA) (EC 1.14.99.25), encoded by FADS2. MetaNetX MNXR97246.
- 3 H+ + malonyl-CoA + 2 NADPH + palmitoyl-CoA => CO2 + CoA + H2O + 2 NADP+ + stearoyl-CoA in the cytosol. Fatty-Acyl Coenzyme A Synthase (N-C18:0CoA) (EC 2.3.1.86), no gene assigned. PMID 11756679, 15507492, 2669958. MetaNetX MNXR99405. Closed in the default model.
- H+ + NADH + O2 + stearoyl-CoA => 2 H2O + NAD+ + oleoyl-CoA in the cytosol. Stearoyl Coenzyme A Desaturase (N-C18:0CoA -> N-C18:1CoA) (EC 1.14.19.1), encoded by SCD. PMID 14967823. MetaNetX MNXR97243.
- H+ + NADH + O2 + stearoyl-CoA => 2 H2O + NAD+ + 11-Octadecenoyl Coenzyme A in the cytosol. Stearoyl Coenzyme A Desaturase (N-C18:0CoA -> N-C18:1CoA) (EC 1.14.19.1), encoded by SCD. PMID 14967823. MetaNetX MNXR97244.
- H+ + NADH + O2 + 11-Octadecenoyl Coenzyme A => (6Z,9Z)-octadecadienoyl-CoA + 2 H2O + NAD+ in the cytosol. Fatty Acyl Coenzyme A Desaturase (N-C18:1CoA -> N-C18:2CoA) (EC 1.14.19.1), encoded by FADS2. MetaNetX MNXR97247.
- H+ + NADH + O2 + stearoyl-CoA => (2E)-octadecenoyl-CoA + 2 H2O + NAD+ in the cytosol. Stearoyl Coenzyme A Desaturase (N-C18:0CoA -> N-C18:1CoA) (EC 1.14.19.1), encoded by SCD. PMID 14967823. MetaNetX MNXR97245.
- (2E)-octadecenoyl-CoA + H+ + NADH + O2 => (6Z,9Z)-octadecadienoyl-CoA + 2 H2O + NAD+ in the cytosol. Fatty Acyl Coenzyme A Desaturase (N-C18:1CoA -> N-C18:2CoA) (EC 1.14.99.25), encoded by FADS2. MetaNetX MNXR97248.
- H+ + myristoyl-CoA + NADH + O2 => 2 H2O + NAD+ + Tetradecenoyl Coenzyme A (N-C14:1) in the cytosol. Desaturation of Myristic Acid to 9-Tetradecenoic Acid (EC 1.14.19.1), encoded by FADS2.
- acetyl-CoA + 20 H+ + 7 malonyl-CoA + 14 NADPH => 7 CO2 + 8 CoA + 6 H2O + 14 NADP+ + palmitate in the cytosol. B-Ketoacyl Synthetase (Palmitate, N-C16:0) (EC 2.3.1.85), no gene assigned. PMID 11756679, 15507492, 2669958. MetaNetX MNXR100924. Closed in the default model.
- HMA + NADP+ => 3-oxotetradecanoyl-[ACP] + H+ + NADPH in the cytosol. (3R)-3-Hydroxytetradecanoyl-[Acyl-Carrier-Protein]:NADP+ Oxidoreductase Fatty Acid Biosynthesis (EC 2.3.1.85), encoded by FASN. PMID 11750882, 4452359, 6137188, 7567999, 7834997, 8962082.
- H+ + malonyl-CoA + eicosanoyl-CoA => CO2 + CoA + 3-oxodocosanoyl-CoA in the extracellular. RE0569E, encoded by LOXL2. PMID 10479480. Rhea 35328, 35327; MetaNetX MNXR103454.
- H+ + malonyl-CoA + palmitoleoyl-CoA => CO2 + CoA + 3-Oxo-Cis-9-Octadecenoyl Coenzyme A in the endoplasmic reticulum. RE3241R (EC 2.3.1.16), encoded by ELOVL5 or ELOVL1 or ELOVL6 or ELOVL2. PMID 10970790. MetaNetX MNXR103846.
- H+ + NADPH + 3-Oxo-Cis-9-Octadecenoyl Coenzyme A <=> NADP+ + 3(S)-Hydroxy-Cis-9-Octadecenoyl Coenzyme A in the endoplasmic reticulum. RE3242R (EC 4.2.1.17), encoded by ELOVL1. PMID 10970790. MetaNetX MNXR103847.
- 3(S)-Hydroxy-Cis-9-Octadecenoyl Coenzyme A <=> H2O + Trans,Cis-2,9-Octadecadienoyl Coenzyme A in the endoplasmic reticulum. RE3243R (EC 4.2.1.17), encoded by ELOVL1. PMID 10970790, 11567032, 2114179. MetaNetX MNXR103848.
- H+ + NADPH + Trans,Cis-2,9-Octadecadienoyl Coenzyme A <=> NADP+ + oleoyl-CoA in the endoplasmic reticulum. RE3244R, encoded by ELOVL1. PMID 10970790. MetaNetX MNXR103849.
- H+ + malonyl-CoA + oleoyl-CoA => CO2 + CoA + 3-oxo-11-cis-eicosenoyl-CoA in the endoplasmic reticulum. RE3224R, encoded by ELOVL5 or ELOVL1 or ELOVL6 or ELOVL2. PMID 10970790. MetaNetX MNXR103830.
- H+ + NADPH + 3-oxo-11-cis-eicosenoyl-CoA <=> NADP+ + 3(S)-hydroxy-11-cis-eicosenoyl-CoA in the endoplasmic reticulum. RE3227R, encoded by ELOVL1. PMID 10970790. MetaNetX MNXR103833.
- 3(S)-hydroxy-11-cis-eicosenoyl-CoA <=> H2O + trans,cis-2,11-eicosadienoyl-CoA in the endoplasmic reticulum. RE3228R, encoded by ELOVL1. PMID 10970790. MetaNetX MNXR103834.
- H+ + NADPH + trans,cis-2,11-eicosadienoyl-CoA <=> (11Z)-eicosenoyl-CoA + NADP+ in the endoplasmic reticulum. RE3229R, encoded by ELOVL1. PMID 10970790. MetaNetX MNXR103835.
- (11Z)-eicosenoyl-CoA + H+ + malonyl-CoA => CO2 + CoA + 3-oxo-13cis-docosenoyl-CoA in the endoplasmic reticulum. RE3225R, encoded by ELOVL5 or ELOVL1 or ELOVL6 or ELOVL2. PMID 10970790. MetaNetX MNXR103831.
- H+ + NADPH + 3-oxo-13cis-docosenoyl-CoA <=> NADP+ + 3(S)-hydroxy-13-cis-docosenoyl-CoA in the endoplasmic reticulum. RE3230R, encoded by ELOVL1. PMID 10970790. MetaNetX MNXR103836.
- 3(S)-hydroxy-13-cis-docosenoyl-CoA <=> H2O + trans,cis-2,13-docosadienoyl-CoA in the endoplasmic reticulum. RE3231R, encoded by ELOVL1. PMID 10970790. MetaNetX MNXR103837.
- H+ + NADPH + trans,cis-2,13-docosadienoyl-CoA <=> (13Z)-docosenoyl-CoA + NADP+ in the endoplasmic reticulum. RE3232R, encoded by ELOVL1. PMID 10970790. MetaNetX MNXR103838.
- (13Z)-docosenoyl-CoA + H+ + malonyl-CoA => CO2 + CoA + 3-oxo-cis-15-tetracosaenoyl-CoA in the endoplasmic reticulum. RE3226R, encoded by ELOVL5 or ELOVL1 or ELOVL6 or ELOVL2. PMID 10970790. MetaNetX MNXR103832.
- H+ + NADPH + 3-oxo-cis-15-tetracosaenoyl-CoA <=> NADP+ + 3(S)-hydroxy-cis-15-tetracosaenoyl-CoA in the endoplasmic reticulum. RE3234R (EC 1.1.1.35), encoded by ELOVL1. PMID 10970790. MetaNetX MNXR103840.
- 3(S)-hydroxy-cis-15-tetracosaenoyl-CoA <=> H2O + trans,cis-2,15-tetracosadienoyl-CoA in the endoplasmic reticulum. RE3235R (EC 1.1.1.35), encoded by ELOVL1. PMID 10970790. MetaNetX MNXR103841.
- H+ + NADPH + trans,cis-2,15-tetracosadienoyl-CoA <=> (15Z)-tetracosenoyl-CoA + NADP+ in the endoplasmic reticulum. RE3236R, encoded by ELOVL1. PMID 10970790. MetaNetX MNXR103842.

Genes: ACOT7, ACOT2, PPT1, BAAT, ACOT4, ACOT1, ACOT6, PPT2, EGFL8, FASN, MCAT, OLAH, SCD, FADS2, FADS1, ELOVL5, ELOVL4, ELOVL6, ELOVL2, OXSM, LOXL2, ELOVL1